Pathway: Carbapenem biosynthesis - Sulfitobacter sp. JL08
KEGG pathway suli00332
Organism: Sulfitobacter sp. JL08 (Prokaryotes > Bacteria > Alphaproteobacteria > Sulfitobacter)
The steps and any description are KEGG's general ones. This genome's genes are matched to them by orthology.
Class: Metabolism > Biosynthesis of other secondary metabolites

[Reactions]
  L-Glutamate => L-Glutamyl 5-phosphate. ATP + L-Glutamate <=> ADP + L-Glutamyl 5-phosphate (R00239, EC 2.7.2.11). Catalysed by glutamate 5-kinase: C1J05_10105.
  L-Glutamyl 5-phosphate => L-Glutamate 5-semialdehyde. L-Glutamate 5-semialdehyde + Orthophosphate + NADP+ <=> L-Glutamyl 5-phosphate + NADPH + H+ (R03313, EC 1.2.1.41). Catalysed by glutamate-5-semialdehyde dehydrogenase: C1J05_10110.
